One subsystem of Path2Models BMID000000141212, a genome-scale metabolic model of Listeria monocytogenes serotype 1/2a (strain 08-5923): 27 reactions and 39 genes.
The model assigns no subsystems; reactions are grouped by the KEGG pathway of their KEGG reaction, so a group may be only a fragment of its pathway. Arrows are two-way because the pipeline did not curate directions.

1. 5-phosphoribosylamine:diphosphate phospho-alpha-D-ribosyltransferase (glutamate-amidating), EC 2.4.2.14
   H2O + L-glutamine zwitterion + 5-phosphoribosyl diphosphate <=> diphosphate(3-) + 5-phosphonato-D-ribosylaminium(1-) + L-glutamate  (intracellular)
   Genes: LM5923_1919 or MetaCyc_GH7Z_1952_MONOMER
   KEGG R01072

2. hydrogen-carbonate:L-glutamine amido-ligase (ADP-forming, carbamate-phosphorylating), EC 6.3.5.5
   H2O + 2 ATP + L-glutamine zwitterion + bicarbonate <=> 2 H(+) + carbamoyl phosphate(2-) + 2 ADP + L-glutamate + phosphate  (intracellular)
   Genes: LM5923_1988 or LM5923_1989 or MetaCyc_GH7Z_2024_MONOMER or MetaCyc_GH7Z_2025_MONOMER
   KEGG R00575

3. carbamoyl-phosphate:L-aspartate carbamoyltransferase, EC 2.1.3.2
   H(+) + N-carbamoyl-L-aspartate(2-) + phosphate <=> carbamoyl phosphate(2-) + L-aspartate(1-)  (intracellular)
   Genes: LM5923_1991 or MetaCyc_GH7Z_2027_MONOMER
   KEGG R01397

4. IMP:L-aspartate ligase (GDP-forming), EC 6.3.4.4
   H(+) + IMP(2-) + L-aspartate(1-) + GTP <=> 2 H(+) + GDP(2-) + N(6)-(1,2-dicarboxylatoethyl)-AMP(4-) + phosphate  (intracellular)
   Genes: LM5923_2909 or MetaCyc_GH7Z_2977_MONOMER
   KEGG R01135

5. N6-(1,2-dicarboxyethyl)AMP AMP-lyase (fumarate-forming), EC 4.3.2.2
   AMP + fumarate(2-) <=> N(6)-(1,2-dicarboxylatoethyl)-AMP(4-)  (intracellular)
   Genes: LM5923_1924 or MetaCyc_GH7Z_1957_MONOMER
   KEGG R01083

6. L-aspartate:L-glutamine amido-ligase (AMP-forming), EC 6.3.5.4
   H2O + ATP + L-glutamine zwitterion + L-aspartate(1-) <=> H(+) + diphosphate(3-) + AMP + L-asparagine zwitterion + L-glutamate  (intracellular)
   Genes: LM5923_1762 or LM5923_2092 or LM5923_1884 or LM5923_1885
   KEGG R00578

7. L-Asparagine amidohydrolase, EC 3.5.1.1, 3.5.1.38, 3.5.5.4
   NH4(+) + L-aspartate(1-) <=> L-asparagine zwitterion + H2O  (intracellular)
   Genes: LM5923_2092 or LM5923_1762
   KEGG R00485

8. L-aspartate:ammonia ligase (AMP-forming), EC 6.3.1.1, 6.3.5.4
   H(+) + diphosphate(3-) + AMP + L-asparagine zwitterion <=> NH4(+) + ATP + L-aspartate(1-)  (intracellular)
   Genes: LM5923_1762 or LM5923_2092
   KEGG R00483

9. L-Aspartic acid:oxygen oxidoreductase (deaminating), EC 1.4.3.15, 1.4.3.16, 1.4.3.2
   H2O + dioxygen + L-aspartate(1-) <=> NH4(+) + hydrogen peroxide + oxaloacetate  (intracellular)
   Genes: LM5923_2176
   KEGG R00357

10. L-Alanine:NAD+ oxidoreductase (deaminating), EC 1.4.1.1
   H2O + L-alanine zwitterion + NAD(+) <=> H(+) + NADH(2-) + NH4(+) + pyruvate  (intracellular)
   Genes: LM5923_1677
   KEGG R00396

11. Succinate-semialdehyde:NAD+ oxidoreductase, EC 1.2.1.16, 1.2.1.24
   2 H(+) + NADH(2-) + succinate(2-) <=> 4-oxobutanoate + H2O + NAD(+)  (intracellular)
   Genes: LM5923_0948
   KEGG R00713

12. L-glutamate:NAD+ oxidoreductase (transaminating), EC 1.4.1.14
   H(+) + NADH(2-) + 2-oxoglutarate + L-glutamine zwitterion <=> NAD(+) + 2 L-glutamate  (intracellular)
   Genes: LM5923_1884 or LM5923_1885 or LM5923_0587 or LM5923_2049 or LM5923_1762 or MetaCyc_GH7Z_1917_MONOMER
   KEGG R00093

13. L-Aspartate:2-oxoglutarate aminotransferase, EC 2.6.1.1
   oxaloacetate + L-glutamate <=> 2-oxoglutarate + L-aspartate(1-)  (intracellular)
   Genes: LM5923_2049 or MetaCyc_GH7Z_2085_MONOMER or MetaCyc_GH7Z_2448_MONOMER
   KEGG R00355

14. L-Glutamate:NADP+ oxidoreductase (transaminating), EC 1.4.1.13
   H(+) + 2-oxoglutarate + L-glutamine zwitterion + NADPH <=> NADP(+) + 2 L-glutamate  (intracellular)
   Genes: LM5923_1884 or LM5923_1885 or LM5923_0587 or LM5923_2049 or LM5923_1762 or MetaCyc_GH7Z_1917_MONOMER
   KEGG R00114

15. L-Glutamate:NADP+ oxidoreductase (deaminating), EC 1.4.1.13, 1.4.1.2, 1.4.1.3, 1.4.1.4
   H2O + NADP(+) + L-glutamate <=> H(+) + NH4(+) + 2-oxoglutarate + NADPH  (intracellular)
   Genes: LM5923_0587 or LM5923_1884 or LM5923_1885 or LM5923_2049 or MetaCyc_GH7Z_592_MONOMER or MetaCyc_GH7Z_1917_MONOMER
   KEGG R00248

16. L-glutamate:NAD+ oxidoreductase (deaminating), EC 1.4.1.2, 1.4.1.3, 1.4.1.4
   H2O + NAD(+) + L-glutamate <=> H(+) + NADH(2-) + NH4(+) + 2-oxoglutarate  (intracellular)
   Genes: LM5923_0587 or LM5923_1884 or LM5923_1885 or LM5923_2049 or MetaCyc_GH7Z_592_MONOMER
   KEGG R00243

17. L-Alanine:2-oxoglutarate aminotransferase, EC 2.6.1.2
   pyruvate + L-glutamate <=> 2-oxoglutarate + L-alanine zwitterion  (intracellular)
   Genes: LM5923_1677 or LM5923_2049
   KEGG R00258

18. L-Alanine:glyoxylate aminotransferase, EC 2.6.1.44
   pyruvate + glycine <=> L-alanine zwitterion + glyoxylate  (intracellular)
   Genes: LM5923_1677
   KEGG R00369

19. L-alanine:oxaloacetate aminotransferase, EC 2.6.1.12
   pyruvate + L-aspartate(1-) <=> L-alanine zwitterion + oxaloacetate  (intracellular)
   Genes: LM5923_1677
   KEGG R00400

20. L-Glutamate:ammonia ligase (ADP-forming), EC 6.3.1.2
   H(+) + L-glutamine zwitterion + ADP + phosphate <=> NH4(+) + ATP + L-glutamate  (intracellular)
   Genes: LM5923_1390
   KEGG R00253

21. L-glutamate 1-carboxy-lyase (4-aminobutanoate-forming), EC 4.1.1.15, 4.1.1.19
   H(+) + L-glutamate <=> CO(2) + 4-aminobutanoate  (intracellular)
   Genes: LM5923_0479 or LM5923_2512 or LM5923_2578
   KEGG R00261

22. Carbon-dioxide:ammonia ligase (ADP-forming,carbamate-phosphorylating), EC 6.3.4.16
   3 H(+) + carbamoyl phosphate(2-) + 2 ADP + phosphate <=> CO(2) + NH4(+) + H2O + 2 ATP  (intracellular)
   Genes: LM5923_2926 or MetaCyc_GH7Z_2024_MONOMER or MetaCyc_GH7Z_2025_MONOMER
   KEGG R00149

23. L-Glutamine amidohydrolase, EC 1.4.1.13, 1.4.7.1, 3.5.1.2, 3.5.1.38, 4.3.3.6, 6.3.5.4, 6.3.5.5
   H2O + L-glutamine zwitterion <=> NH4(+) + L-glutamate  (intracellular)
   Genes: LM5923_1390 or MetaCyc_GH7Z_1917_MONOMER or MetaCyc_GH7Z_2024_MONOMER or MetaCyc_GH7Z_2025_MONOMER
   KEGG R00256

24. L-glutamine:D-fructose-6-phosphate isomerase (deaminating), EC 2.6.1.16
   L-glutamine zwitterion + beta-D-fructofuranose 6-phosphate(2-) <=> 2-ammonio-2-deoxy-D-glucopyranose 6-phosphate(1-) + L-glutamate  (intracellular)
   Genes: LM5923_0761 or LM5923_0120 or LM5923_0992 or LM5923_2507 or MetaCyc_GH7Z_766_MONOMER
   KEGG R00768

25. Succinate-semialdehyde:NADP+ oxidoreductase, EC 1.2.1.16, 1.2.1.79
   2 H(+) + succinate(2-) + NADPH <=> 4-oxobutanoate + H2O + NADP(+)  (intracellular)
   Genes: LM5923_0948
   KEGG R00714

26. L-Citrulline:L-aspartate ligase (AMP-forming), EC 6.3.4.5
   H(+) + diphosphate(3-) + AMP + (N(omega)-L-arginino)succinate(1-) <=> L-citrulline zwitterion + ATP + L-aspartate(1-)  (intracellular)
   Genes: LM5923_2243 or MetaCyc_GH7Z_2280_MONOMER
   KEGG R01954

27. 2-(Nomega-L-arginino)succinate arginine-lyase (fumarate-forming), EC 4.3.2.1
   L-argininium(1+) + fumarate(2-) <=> (N(omega)-L-arginino)succinate(1-)  (intracellular)
   Genes: LM5923_2244 or MetaCyc_GH7Z_2281_MONOMER
   KEGG R01086

Subsystem: Alanine, aspartate and glutamate metabolism